One subsystem of SRR9206363.asm1 (Gibbons-Lab/2021_microbiome_course_data), a genome-scale metabolic model of an organism or community that the file does not name: 7 reactions and 2 genes.
The model file names no subsystems; reactions are grouped by the subsystem or pathway that their identifiers have in BiGG, VMH, KEGG or MetaCyc, so a group may be only a fragment of its pathway.

reaction | equation | compartment | EC | gene rule | PMID
Levulinate CoA ligase | 4 Oxopentanoate + ATP + CoA => 4 Oxopentanoyl CoA + AMP + Diphosphate | cytosol | - | k141_23_333 | -
4 Oxopentanoyl CoA 4 dehydrogenase (NAD) | 4 Oxopentanoyl CoA + H+ + NADH => 4 Hydroxypentanoyl CoA + NAD+ | cytosol | - | k141_41_89 | -
4 Hydroxypentanoyl CoA kinase | 4 Hydroxypentanoyl CoA + ATP => 4 Phosphooxypentanoyl CoA + ADP + H+ | cytosol | - | - | -
4 (Phosphooxy pentanoyl CoA mutase | 4 Phosphooxypentanoyl CoA => 3 Pentenoyl CoA + Phosphate | cytosol | - | - | -
4 (Phosphooxy pentanoyl CoA mutase | 3 Pentenoyl CoA <=> 2 Pentenoyl CoA | cytosol | - | - | -
4 (Phosphooxy pentanoyl CoA mutase | 2 Pentenoyl CoA + H2O => 3-Hydroxypentoyl-CoA | cytosol | - | - | -
4 Oxopentanoyl CoA 4 dehydrogenase (NADP) | 4 Oxopentanoyl CoA + H+ + NADPH => 4 Hydroxypentanoyl CoA + NADP+ | cytosol | - | k141_41_89 | -

Genes: k141_41_89, k141_23_333

Subsystem: Alternate Carbon, Levulinate Metabolism